Trypanosoma cruzi Dm28c_GCA_003177105.1.seed (wupeng1998/PEAR): Valine, leucine and isoleucine degradation
Organism: Trypanosoma cruzi Dm28c
18 reactions and 18 genes.
The model file names no subsystems; reactions are grouped by the subsystem or pathway that their identifiers have in BiGG, VMH, KEGG or MetaCyc, so a group may be only a fragment of its pathway.

reaction | equation | compartment | EC | gene rule | PMID
(2S,3S)-3-hydroxy-2-methylbutanoyl-CoA:NAD+ oxidoreductase | NAD + 2-methyl-3-hydroxy-butyryl-CoA <=> NADH + H+ + 2-Methylacetoacetyl-CoA | cytosol | 1.1.1.178, 1.1.1.35 | PWU89720.1 or PWU90448.1 or PWU85631.1 or PWU99872.1 | -
acetyl-CoA:propanoyl-CoA 2-C-acetyltransferase | Acetyl-CoA + Propionyl-CoA <=> CoA + 2-Methylacetoacetyl-CoA | cytosol | 2.3.1.16, 2.3.1.9 | PWU85887.1 or PWU86215.1 or PWU91329.1 | -
2-methylpropanoyl-CoA:enzyme N6-(dihydrolipoyl)lysine S-(2-methylpropanoyl)transferase | Dihydrolipoamide + Isobutyryl-CoA <=> CoA + S-(2-Methylpropionyl)-dihydrolipoamide | cytosol | 2.3.1.168 | PWU86244.1 | -
rxn07431 | Lipoamide + 2-Methyl-1-hydroxypropyl-TPP <=> TPP + S-(2-Methylpropionyl)-dihydrolipoamide | cytosol | 1.2.4.4 | PWU89972.1 and PWU91439.1 | -
rxn07434 | TPP + H+ + 3MOP => CO2 + 2-Methyl-1-hydroxybutyl-TPP | cytosol | 1.2.4.4 | PWU89972.1 and PWU91439.1 | -
rxn07435 | Lipoamide + 2-Methyl-1-hydroxybutyl-TPP <=> TPP + S-(2-Methylbutanoyl)-dihydrolipoamide-E | cytosol | 1.2.4.4 | PWU89972.1 and PWU91439.1 | -
rxn07433 | Lipoamide + 3-Methyl-1-hydroxybutyl-TPP <=> TPP + S-(3-Methylbutanoyl)-dihydrolipoamide-E | cytosol | 1.2.4.4 | PWU89972.1 and PWU91439.1 | -
rxn07430 | TPP + H+ + 3-Methyl-2-oxobutanoate => CO2 + 2-Methyl-1-hydroxypropyl-TPP | cytosol | 1.2.4.4 | PWU89972.1 and PWU91439.1 | -
rxn07432 | TPP + H+ + 4MOP => CO2 + 3-Methyl-1-hydroxybutyl-TPP | cytosol | 1.2.4.4 | PWU89972.1 and PWU91439.1 | -
3-methylbutanoyl-CoA:enzyme N6-(dihydrolipoyl)lysine S-(3-methylbutanoyl)transferase | Dihydrolipoamide + Isovaleryl-CoA <=> CoA + S-(3-Methylbutanoyl)-dihydrolipoamide-E | cytosol | 2.3.1.168 | PWU86244.1 | -
(S)-2-methylbutanoyl-CoA:enzyme N6-(dihydrolipoyl)lysine S-(2-methylbutanoyl)transferase | Dihydrolipoamide + 2-Methylbutyryl-CoA <=> CoA + S-(2-Methylbutanoyl)-dihydrolipoamide-E | cytosol | 2.3.1.168 | PWU86244.1 | -
(S)-3-Hydroxyisobutyryl-CoA hydro-lyase | H2O + Methacrylyl-CoA <=> (S)-3-Hydroxyisobutyryl-CoA | cytosol | 4.2.1.17 | PWU99872.1 or PWU90448.1 or PWU90005.1 | -
(S)-3-Hydroxyisobutyryl-CoA hydrolase | H2O + (S)-3-Hydroxyisobutyryl-CoA => CoA + H+ + 3-Hydroxyisobutyrate | cytosol | 3.1.2.4 | PWU96017.1 or PWU96016.1 | -
(2S,3S)-3-Hydroxy-2-methylbutanoyl-CoA hydro-liase | 2-methyl-3-hydroxy-butyryl-CoA <=> H2O + Tiglyl-CoA | cytosol | 4.2.1.17 | PWU99872.1 or PWU90448.1 or PWU90005.1 | -
3-Methylbutanoyl-CoA:(acceptor) 2,3-oxidoreductase | FADH2 + Dimethylacryloyl-CoA => FAD + H+ + Isovaleryl-CoA | cytosol | 1.3.8.4, 1.3.99.10, 1.3.99.3 | PWU96213.1 | -
3-Methylcrotonoyl-CoA:carbon-dioxide ligase (ADP-forming) | ATP + H2CO3 + Dimethylacryloyl-CoA => ADP + Phosphate + H+ + 3-Methylglutaconyl-CoA | cytosol | 6.4.1.4 | PWU88591.1 or PWU84960.1 or PWU85364.1 or PWU86297.1 | -
L-Isoleucine:2-oxoglutarate aminotransferase | L-Glutamate + 3MOP => 2-Oxoglutarate + L-Isoleucine | cytosol | 2.6.1.42 | - | -
L-Leucine:2-oxoglutarate aminotransferase | L-Glutamate + 4MOP => 2-Oxoglutarate + L-Leucine | cytosol | 2.6.1.42, 2.6.1.6, 2.6.1.67 | - | -